One subsystem of Model Exported from COBRA Toolbox (emilpaulitz/PCM), a genome-scale metabolic model of an organism or community that the file does not name: 4 reactions and 5 genes.

reaction | equation | compartment | EC | gene rule | PMID
uroporphyrinogen III decarboxylase d0 | 4 H+, proton + Uroporphyrinogen_III -> 4 CO2, carbon dioxide + Coproporphyrinogen_III | chloroplast | 4.1.1.37 | ATTanz_1_2G39700 or ATTanz_1_3G23990 | -
coproporphyrinogen III oxidase d0 | O2, oxygen + 2 H+, proton + Coproporphyrinogen_III -> 2 H2O, water + 2 CO2, carbon dioxide + Protoporphyrinogen_IX | chloroplast | 1.3.3.3 | ATTanz_1_1G12340 | -
protoporphyrinogen-IX:oxygen oxidoreductase | 3 O2, oxygen + Protoporphyrinogen_IX -> 3 Hydrogen peroxide + Protoporphyrin | chloroplast | 1.3.3.4 | ATTanz_1_4G11850 | -
magnesium-protoporphyrin IX monomethyl ester (oxidative) cyclase | NADPH + O2, oxygen + H+, proton + 13(1)-Hydroxy-magnesium-protoporphyrin IX 13-monomethyl ester -> 2 H2O, water + NADP+ + 13(1)-Oxo-magnesium-protoporphyrin IX 13-monomethyl ester | chloroplast | 1.14.13.81 | ATTanz_1_3G52440 | -

Subsystem: MetaCyc:3,8-divinyl-chlorophyllide a biosynthesis I (aerobic, light-dependent)